Cardiolipin Biosynthesis CL(18:1(9Z)/18:0/18:2(9Z,12Z)/20:2(11Z,14Z)) (SMP0214468)

Organism: Homo sapiens
Category: Metabolite Pathway / Metabolic

Reactions among these elements:
1. Dihydroxyacetone phosphate + NADH => Glycerol 3-phosphate + NAD; catalysed by Glycerol-3-phosphate dehydrogenase [NAD(+)], cytoplasmic (GPD1)
2. Oleoyl-CoA + Glycerol 3-phosphate => Coenzyme A + LysoPA(18:1(9Z)/0:0); catalysed by Glycerol-3-phosphate acyltransferase (GPAM), glycerol-3-phosphate acyltransferase
3. LysoPA(18:1(9Z)/0:0) + Stearoyl-CoA => PA(18:1(9Z)/18:0) + Coenzyme A; catalysed by 1-Acyl-sn-glycerol-3-phosphate acyltransferase epsilon (AGPAT5)
4. Cytidine triphosphate + PA(18:1(9Z)/18:0) => Pyrophosphate + CDP-DG(18:1(9Z)/18:0); catalysed by Phosphatidate cytidylyltransferase 2 (CDS2)
5. CDP-DG(18:1(9Z)/18:0) + Glycerol 3-phosphate => PGP(18:1(9Z)/18:0) + Cytidine monophosphate; catalysed by CDP-diacylglycerol--glycerol-3-phosphate 3-phosphatidyltransferase, mitochondrial (PGS1)

Proteins:
Glycerol-3-phosphate dehydrogenase [NAD(+)], cytoplasmic (GPD1, P21695); 1-Acyl-sn-glycerol-3-phosphate acyltransferase epsilon (AGPAT5, Q9NUQ2); Phosphatidate cytidylyltransferase 2 (CDS2, O95674); CDP-diacylglycerol--glycerol-3-phosphate 3-phosphatidyltransferase, mitochondrial (PGS1, Q32NB8); Phosphatidylglycerophosphatase and protein-tyrosine phosphatase 1 (PTPMT1, Q8WUK0); Cardiolipin synthase (CRLS1, Q9UJA2); Glycerol-3-phosphate acyltransferase

Genes in the diagram:
GPAM

Metabolites:
CDP-DG(18:1(9Z)/18:0); Coenzyme A; Cytidine monophosphate; Cytidine triphosphate; Dihydroxyacetone phosphate; Glycerol 3-phosphate; Hydrogen Ion; LysoPA(18:1(9Z)/0:0); NAD; NADH; Oleoyl-CoA; PA(18:1(9Z)/18:0); PG(16:0/16:0); PGP(18:1(9Z)/18:0); Phosphate; Pyrophosphate; Stearoyl-CoA; Water

Summary:
Cardiolipin (CL) is an important component of the inner mitochondrial membrane where it constitutes about 20% of the total lipid composition. It is essential for the optimal function of numerous enzymes that are involved in mitochondrial energy metabolism (Wikipedia). Cardiolipin biosynthesis occurs mainly in the mitochondria, but there also exists an alternative synthesis route for CDP-diacylglycerol that takes place in the endoplasmic reticulum. This second route may supplement this pathway. All membrane-localized enzymes are coloured dark green in the image. First, dihydroxyacetone phosphate (or glycerone phosphate) from glycolysis is used by the cytosolic enzyme glycerol-3-phosphate dehydrogenase [NAD(+)] to synthesize sn-glycerol 3-phosphate. Second, the mitochondrial outer membrane enzyme glycerol-3-phosphate acyltransferase esterifies an acyl-group to the sn-1 position of sn-glycerol 3-phosphate to form 1-acyl-sn-glycerol 3-phosphate (lysophosphatidic acid or LPA). Third, the enzyme 1-acyl-sn-glycerol-3-phosphate acyltransferase converts LPA into phosphatidic acid (PA or 1,2-diacyl-sn-glycerol 3-phosphate) by esterifying an acyl-group to the sn-2 position of the glycerol backbone. PA is then transferred to the inner mitochondrial membrane to continue cardiolipin synthesis. Fourth, magnesium-dependent phosphatidate cytidylyltransferase catalyzes the conversion of PA into CDP-diacylglycerol. Fifth, CDP-diacylglycerol--glycerol-3-phosphate 3-phosphatidyltransferase synthesizes phosphatidylglycerophosphate (PGP). Sixth, phosphatidylglycerophosphatase and protein-tyrosine phosphatase dephosphorylates PGP to form phosphatidylglycerol (PG). Last, cardiolipin synthase catalyzes the synthesis of cardiolipin by transferring a phosphatidyl group from a second CDP-diacylglycerol to PG. It requires a divalent metal cation cofactor.

References:
PMID 16678169, PMID 21173190, PMID 22409430, PMID 16460752, PMID 24549054, PMID 7772607, PMID 14702039, PMID 17974005